SRR9219909.asm1 (Gibbons-Lab/2021_microbiome_course_data): Glycine and Serine Metabolism
Organism: an organism or community that the file does not name
11 reactions and 15 genes.
The model file names no subsystems; reactions are grouped by the subsystem or pathway that their identifiers have in BiGG, VMH, KEGG or MetaCyc, so a group may be only a fragment of its pathway.

1. (S)-alpha-hydroxyglutarate dehydrogenase (AHGDx), EC 1.1.1.272, 1.1.1.399
   (S)-2-Hydroxyglutarate + Nicotinamide adenine dinucleotide ⇌ 2-Oxoglutarate + H+ + Nicotinamide adenine dinucleotide - reduced  (cytosol)
   Genes: k141_139_138

2. Glycerate kinase (GLYCK2), EC 2.7.1.165, 2.7.1.31
   ATP + (R)-Glycerate → D-Glycerate 2-phosphate + ADP + H+  (cytosol)
   Genes: k141_139_231

3. Homoserine dehydrogenase  NADH   irreversible (HSDxi), EC 1.1.1.3
   L-Aspartate 4-semialdehyde + H+ + Nicotinamide adenine dinucleotide - reduced → L-Homoserine + Nicotinamide adenine dinucleotide  (cytosol)
   Genes: k141_78_91

4. Phosphoglycerate dehydrogenase (PGCD), EC 1.1.1.95
   3-Phospho-D-glycerate + Nicotinamide adenine dinucleotide → 3-Phosphohydroxypyruvate + H+ + Nicotinamide adenine dinucleotide - reduced  (cytosol)
   Genes: k141_134_135 or k141_139_138 or k141_247_553

5. Phosphoserine transaminase (PSERT), EC 2.6.1.52
   3-Phosphohydroxypyruvate + L-Glutamate → 2-Oxoglutarate + O-Phospho-L-serine  (cytosol)
   Genes: k141_134_55

6. Phosphoserine phosphatase (L-serine) (PSP_L), EC 3.1.3.3
   H2O + O-Phospho-L-serine → Phosphate + L-Serine  (cytosol)
   Genes: k141_121_42 or k141_247_90 or (k141_175_35 and k141_247_90)

7. Glycine hydroxymethyltransferase, reversible (GHMT2r), EC 2.1.2.1
   L-Serine + 5,6,7,8-Tetrahydrofolate ⇌ Glycine + H2O + 5,10-Methylenetetrahydrofolate  (cytosol)
   Genes: k141_247_478

8. L-serine deaminase (SERD_L), EC 4.3.1.15, 4.3.1.17, 4.3.1.19
   L-Serine → Ammonium + Pyruvate  (cytosol)
   Genes: k141_151_4 or k141_247_209

9. Phospho-L-serine phosphatase (periplasmic) (PSP_Lpp), EC 3.1.3.3
   H2O + O-Phospho-L-serine → Phosphate + L-Serine  (periplasm)
   Genes: k141_177_9

10. D-serine deaminase (SERD_D), EC 4.3.1.18
   D-Serine → Ammonium + Pyruvate  (cytosol)
   Genes: k141_247_209

11. L-threonine dehydrogenase (THRD), EC 1.1.1.103
   Nicotinamide adenine dinucleotide + L-Threonine → L-2-Amino-3-oxobutanoate + H+ + Nicotinamide adenine dinucleotide - reduced  (cytosol)
   Genes: k141_134_35 or k141_247_381

Genes: k141_139_138, k141_247_478, k141_139_231, k141_78_91, k141_134_135, k141_247_553, k141_134_55, k141_121_42, k141_247_90, k141_175_35, k141_177_9, k141_247_209, k141_151_4, k141_134_35, k141_247_381